test_model (AzizBenA/iABA974_SoF1_GEM): Alternate Carbon and Nitrogen source, D Amino acids Metabolism
Organism: an organism or community that the file does not name
10 reactions and 1 gene.
The model file names no subsystems; reactions are grouped by the subsystem or pathway that their identifiers have in BiGG, VMH, KEGG or MetaCyc, so a group may be only a fragment of its pathway.

1. D Amino acid dehydrogenase  tyr D (DAAD11)
   FAD + H2O + D Tyrosine + 2 H+ => 3-(4-Hydroxyphenyl)pyruvate + FADH2 + Ammonium  (cytosol)
   Genes: AAFOLC_10305

2. D Amino acid dehydrogenase  val D (DAAD12)
   FAD + H2O + D Valine + 2 H+ => 3-Methyl-2-oxobutanoate + FADH2 + Ammonium  (cytosol)
   Genes: AAFOLC_10305

3. D Amino acid dehydrogenase  arg D (DAAD2)
   D-Arginine + FAD + H2O => 2-Oxoarginine + FADH2 + Ammonium  (cytosol)
   Genes: AAFOLC_10305

4. D Amino acid dehydrogenase  leu D (DAAD3)
   FAD + H2O + D Leucine + 2 H+ => 4-Methyl-2-oxopentanoate + FADH2 + Ammonium  (cytosol)
   Genes: AAFOLC_10305

5. D Amino acid dehydrogenase  D met (DAAD4)
   FAD + H2O + D-Methionine => 2-keto-4-methylthiobutyrate + FADH2 + Ammonium  (cytosol)
   Genes: AAFOLC_10305

6. D Amino acid dehydrogenase  orn D (DAAD5)
   FAD + H2O + D-Ornithine => 5-Amino-2-oxopentanoate + FADH2 + Ammonium  (cytosol)
   Genes: AAFOLC_10305

7. D Amino acid dehydrogenase  pro D (DAAD7)
   FAD + D-Proline => 1-Pyrroline-2-carboxylate + FADH2  (cytosol)
   Genes: AAFOLC_10305

8. Delta1 piperideine 2 carboxylate reductase (1P2CBXLR)
   1-Pyrroline-2-carboxylate + 2 H+ + NADPH => NADP+ + L-Proline  (cytosol)

9. D Amino acid dehydrogenase  ser D (DAAD8)
   FAD + H2O + D-Serine => FADH2 + Hydroxypyruvate + Ammonium  (cytosol)
   Genes: AAFOLC_10305

10. Cysteine racemase (DLCYSR)
   L-Cysteine <=> D-Cysteine  (cytosol)